Pseudomonas putida KT2440 merged with RP_model_1_4 (brsynth/rptools): metacyc:TCA cycle IV (2-oxoglutarate decarboxylase)
Organism: Pseudomonas putida KT2440
6 reactions and 9 genes.

- H(+) + NADH + oxaloacetate <=> NAD(+) + (S)-malate in the cytoplasm. R29CE564 (EC 1.1.1.299, 1.1.1.37), encoded by MDH_PSEPK.
- H2O + fumarate <=> (S)-malate in the cytoplasm. RED78552D (EC 4.2.1.2), encoded by FUMC_PSEPK or Q88PA6_PSEPK or Q88PF3_PSEPK.
- H2O + acetyl-CoA + glyoxylate => H(+) + CoA + (S)-malate in the cytoplasm. R59C3623B (EC 2.3.3.9), encoded by MASZ_PSEPK.
- succinate semialdehyde + H2O + NADP(+) <=> 2 H(+) + succinate + NADPH in the cytoplasm. R6EF38510 (EC 1.2.1.16, 1.2.1.79), encoded by DAVD_PSEPK.
- H2O + acetyl-CoA + oxaloacetate => H(+) + CoA + citrate in the cytoplasm. RFA5C4F15 (EC 2.3.3.1, 2.3.3.16, 2.3.3.3), encoded by Q88FA4_PSEPK.
- citrate <=> H2O + cis-aconitate in the cytoplasm. RCB2584A5 (EC 4.2.1.3), encoded by Q88KF1_PSEPK or Q88L24_PSEPK.